One subsystem of EMBL GEMs Rubeoparvulum massiliense mt6, a genome-scale metabolic model of Rubeoparvulum massiliense mt6: 5 reactions and 4 genes.
The model file names no subsystems; reactions are grouped by the subsystem or pathway that their identifiers have in BiGG, VMH, KEGG or MetaCyc, so a group may be only a fragment of its pathway.

1. Futalosine synthase
   Chorismate + H+ + IMP + Phosphoenolpyruvate -> CO2 + 2 Phosphate + Pyruvate + Futalosine  (cytosol)
   Genes: WP_048602316.1

2. Futalosine hydrolase, EC 3.2.2.26
   H2O + Futalosine -> Hypoxanthine + De-hypoxanthine futalosine  (cytosol)

3. Dehypoxanthinylfutalosine cyclase
   2 S-Adenosyl-L-methionine + 2 Flavodoxin reduced + De-hypoxanthine futalosine -> 2 5'-Deoxyadenosine + 2 Flavodoxin semi oxidized + 2 L-Methionine + Cyclic de-hypoxanthine futalosine  (cytosol)
   Genes: WP_048600557.1 or WP_048601254.1

4. 1,4-dihydroxy-6-naphthoate synthase
   Cyclic de-hypoxanthine futalosine -> 1,4-Dihydroxy-2-naphthoate + D-Glyceraldehyde  (cytosol)

5. Protoporphyrinogen oxidase (anaerobic, FAD)
   3 FAD + Protoporphyrinogen IX -> 3 FADH2 + Protoporphyrin  (cytosol)
   Genes: WP_048600955.1

Genes: WP_048600557.1, WP_048601254.1, WP_048602316.1, WP_048600955.1

Subsystem: Vitamins and Cofactor Biosynthesis